SRR9274767.asm1 (Gibbons-Lab/2021_microbiome_course_data): Cofactor and Prosthetic Group Biosynthesis
Organism: an organism or community that the file does not name
107 reactions and 77 genes.
The model file names no subsystems; reactions are grouped by the subsystem or pathway that their identifiers have in BiGG, VMH, KEGG or MetaCyc, so a group may be only a fragment of its pathway.

1. 4-aminobenzoate synthase, EC 4.1.3.38
   4-amino-4-deoxychorismate -> 4-Aminobenzoate + H+ + Pyruvate  (cytosol)
   Genes: k141_241_2

2. Dihydropteroate synthase, EC 2.5.1.15
   4-Aminobenzoate + 6-hydroxymethyl-dihydropterin pyrophosphate -> Dihydropteroate + Diphosphate  (cytosol)

3. Dihydrofolate synthase, EC 6.3.2.12, 6.3.2.17
   ATP + Dihydropteroate + L-Glutamate -> ADP + 7,8-Dihydrofolate + H+ + Phosphate  (cytosol)
   Genes: k141_1070_1

4. Dihydrofolate reductase, EC 1.5.1.3
   7,8-Dihydrofolate + H+ + NADPH <-> NADP+ + 5,6,7,8-Tetrahydrofolate  (cytosol)
   Genes: k141_1779_1 or k141_394_3

5. 1-deoxy-D-xylulose 5-phosphate synthase, EC 2.2.1.7
   Glyceraldehyde 3-phosphate + H+ + Pyruvate -> CO2 + 1-deoxy-D-xylulose 5-phosphate  (cytosol)
   Genes: k141_2249_1 or k141_2508_7

6. 1-deoxy-D-xylulose reductoisomerase, EC 1.1.1.267
   1-deoxy-D-xylulose 5-phosphate + H+ + NADPH -> 2-C-methyl-D-erythritol 4-phosphate + NADP+  (cytosol)
   Genes: k141_1470_11

7. 2-C-methyl-D-erythritol 4-phosphate cytidylyltransferase, EC 2.7.7.60
   2-C-methyl-D-erythritol 4-phosphate + CTP + H+ -> 4-(cytidine 5'-diphospho)-2-C-methyl-D-erythritol + Diphosphate  (cytosol)
   Genes: k141_3101_2

8. 4-(cytidine 5'-diphospho)-2-C-methyl-D-erythritol kinase, EC 2.7.1.148
   4-(cytidine 5'-diphospho)-2-C-methyl-D-erythritol + ATP -> 2-phospho-4-(cytidine 5'-diphospho)-2-C-methyl-D-erythritol + ADP + H+  (cytosol)
   Genes: k141_26_1

9. 2-C-methyl-D-erythritol 2,4-cyclodiphosphate synthase, EC 4.6.1.12
   2-phospho-4-(cytidine 5'-diphospho)-2-C-methyl-D-erythritol -> 2-C-methyl-D-erythritol 2,4-cyclodiphosphate + CMP  (cytosol)

10. 2C-methyl-D-erythritol 2,4 cyclodiphosphate dehydratase
   2-C-methyl-D-erythritol 2,4-cyclodiphosphate + NADH -> 1-hydroxy-2-methyl-2-(E)-butenyl 4-diphosphate + H2O + NAD+  (cytosol)
   Genes: k141_2373_1

11. 1-hydroxy-2-methyl-2-(E)-butenyl 4-diphosphate reductase (dmpp), EC 1.17.1.2
   1-hydroxy-2-methyl-2-(E)-butenyl 4-diphosphate + H+ + NADH -> Dimethylallyl diphosphate + H2O + NAD+  (cytosol)
   Genes: k141_676_2

12. Dimethylallyltranstransferase, EC 2.5.1.1
   Dimethylallyl diphosphate + Isopentenyl diphosphate -> Geranyl diphosphate + Diphosphate  (cytosol)
   Genes: k141_750_1 or k141_904_2

13. Geranyltranstransferase, EC 2.5.1.10
   Geranyl diphosphate + Isopentenyl diphosphate -> Farnesyl diphosphate + Diphosphate  (cytosol)
   Genes: k141_750_1 or k141_904_2

14. Octaprenyl pyrophosphate synthase, EC 2.5.1.90
   Farnesyl diphosphate + 5 Isopentenyl diphosphate -> All-trans-Octaprenyl diphosphate + 5 Diphosphate  (cytosol)
   Genes: k141_904_2

15. 1,4-dihydroxy-2-naphthoate octaprenyltransferase, EC 2.5.1.74
   1,4-Dihydroxy-2-naphthoate + H+ + All-trans-Octaprenyl diphosphate -> 2-Demethylmenaquinol 8 + CO2 + Diphosphate  (cytosol)
   Genes: k141_2458_2

16. S-adenosylmethione:2-demthylmenaquinole methyltransferase (menaquinone 8), EC 2.1.1.163
   2-Demethylmenaquinol 8 + S-Adenosyl-L-methionine -> S-Adenosyl-L-homocysteine + H+ + Menaquinol 8  (cytosol)
   Genes: k141_765_15

17. Undecaprenyl diphosphate synthase, EC 2.5.1.31
   Farnesyl diphosphate + 8 Isopentenyl diphosphate + H+ -> 8 Diphosphate + Undecaprenyl diphosphate  (cytosol)
   Genes: k141_904_2

18. 1-hydroxy-2-methyl-2-(E)-butenyl 4-diphosphate reductase (ipdp), EC 1.17.1.2
   1-hydroxy-2-methyl-2-(E)-butenyl 4-diphosphate + H+ + NADH -> H2O + Isopentenyl diphosphate + NAD+  (cytosol)
   Genes: k141_676_2

19. Pyridoxine 5'-phosphate synthase
   1-deoxy-D-xylulose 5-phosphate + NAD+ + O-Phospho-4-hydroxy-L-threonine -> CO2 + 2 H2O + H+ + NADH + Pyridoxine 5'-phosphate + Phosphate  (cytosol)
   Genes: k141_2705_2 or (k141_2088_3 and k141_2705_2)

20. Pyridoxine 5'-phosphate oxidase, EC 1.4.3.5
   O2 + Pyridoxine 5'-phosphate -> Hydrogen peroxide + Pyridoxal 5'-phosphate  (cytosol)
   Genes: k141_3047_3

21. D-alanine transaminase
   D-Alanine + Pyridoxal 5'-phosphate -> Pyridoxamine 5'-phosphate + Pyruvate  (cytosol)
   Genes: k141_1382_3

22. Hypothetical enyme, EC 3.1.3.74
   H2O + Pyridoxamine 5'-phosphate -> Phosphate + Pyridoxamine  (cytosol)

23. Pyridoxamine kinase, EC 2.7.1.35
   ATP + Pyridoxamine -> ADP + H+ + Pyridoxamine 5'-phosphate  (cytosol)
   Genes: k141_443_2

24. Pyridoxamine 5'-phosphate oxidase, EC 1.4.3.5
   H2O + O2 + Pyridoxamine 5'-phosphate -> Hydrogen peroxide + Ammonium + Pyridoxal 5'-phosphate  (cytosol)
   Genes: k141_3047_3

25. Alanine transaminase
   L-Alanine + Pyridoxal 5'-phosphate -> Pyridoxamine 5'-phosphate + Pyruvate  (cytosol)
   Genes: k141_1382_3

26. Pyridoxal 5-phosphate phosphatase, EC 3.1.3.74
   H2O + Pyridoxal 5'-phosphate -> Phosphate + Pyridoxal  (cytosol)
   Genes: k141_2154_2

27. Pyridoxal 5-phosphate synthase, EC 4.3.3.6
   Glyceraldehyde 3-phosphate + L-Glutamine + D-Ribulose 5-phosphate <-> L-Glutamate + 3 H2O + H+ + Phosphate + Pyridoxal 5'-phosphate  (cytosol)

28. Glutamyl-tRNA synthetase, EC 6.1.1.17, 6.1.1.24
   ATP + L-Glutamate + TRNA (Glu) -> AMP + L-Glutamyl-tRNA(Glu) + Diphosphate  (cytosol)
   Genes: k141_1049_6 or k141_46_1

29. Glutamyl-tRNA reductase, EC 1.2.1.70
   L-Glutamyl-tRNA(Glu) + H+ + NADPH -> L-Glutamate 1-semialdehyde + NADP+ + TRNA (Glu)  (cytosol)

30. GSEALD
   L-Glutamate 1-semialdehyde + H2O + NADP+ -> L-Glutamate + 2 H+ + NADPH  (cytosol)

31. O-Phospho-4-hydroxy-L-threonine:2-oxoglutarate aminotransferase, EC 2.6.1.52
   L-Glutamate + 2-Oxo-3-hydroxy-4-phosphobutanoate <-> 2-Oxoglutarate + O-Phospho-4-hydroxy-L-threonine  (cytosol)

32. 2-oxoglutarate decarboxylase, EC 4.1.1.71
   2-Oxoglutarate + H+ + Thiamine diphosphate -> CO2 + Succinate semialdehyde-thiamin diphosphate anion  (cytosol)
   Genes: k141_827_1

33. 2-succinyl-6-hydroxy-2,4-cyclohexadiene 1-carboxylate synthase
   Isochorismate + Succinate semialdehyde-thiamin diphosphate anion -> 2-Succinyl-6-hydroxy-2,4-cyclohexadiene-1-carboxylate + Pyruvate + Thiamine diphosphate  (cytosol)
   Genes: k141_827_1

34. O-succinylbenzoate-CoA synthase, EC 4.2.1.113
   2-Succinyl-6-hydroxy-2,4-cyclohexadiene-1-carboxylate -> H2O + O-Succinylbenzoate  (cytosol)

35. O-succinylbenzoate-CoA ligase, EC 6.2.1.26
   ATP + CoA + O-Succinylbenzoate -> AMP + Diphosphate + O-Succinylbenzoyl-CoA  (cytosol)
   Genes: k141_199_1

36. 1,4-dihydroxy-2-napthoyl-CoA synthase
   H+ + O-Succinylbenzoyl-CoA -> 1,4-dihydroxy-2-napthoyl-CoA + H2O  (cytosol)
   Genes: k141_3070_2

37. 1,4-dihydroxy-2-napthoyl-CoA thioesterase
   1,4-dihydroxy-2-napthoyl-CoA + H2O -> CoA + 1,4-Dihydroxy-2-naphthoate + H+  (cytosol)
   Genes: k141_2154_2

38. Naphthoate synthase, EC 4.1.3.36
   O-Succinylbenzoyl-CoA -> CoA + 1,4-Dihydroxy-2-naphthoate  (cytosol)
   Genes: k141_3070_2

39. Thiamin pyrophosphatase, EC 3.6.1.-, 3.6.1.15
   H2O + Thiamine diphosphate -> H+ + Phosphate + Thiamin monophosphate  (cytosol)
   Genes: k141_2347_2

40. Thiamine-phosphate kinase, EC 2.7.4.16
   ATP + Thiamin monophosphate -> ADP + Thiamine diphosphate  (cytosol)
   Genes: k141_253_1

41. 2-succinyl-5-enolpyruvyl-6-hydroxy-3-cyclohexene-1-carboxylate synthase, EC 2.2.1.9
   2-Oxoglutarate + H+ + Isochorismate -> 2-succinyl-5-enolpyruvyl-6-hydroxy-3-cyclohexene-1-carboxylate + CO2  (cytosol)
   Genes: k141_827_1

42. 2-succinyl-6-hydroxy-2,4-cyclohexadiene 1-carboxylate synthase, EC 4.2.99.20
   2-succinyl-5-enolpyruvyl-6-hydroxy-3-cyclohexene-1-carboxylate -> 2-Succinyl-6-hydroxy-2,4-cyclohexadiene-1-carboxylate + Pyruvate  (cytosol)
   Genes: k141_827_1

43. 4-Hydroxy-L-threonine synthase, EC 4.2.3.1
   H2O + O-Phospho-4-hydroxy-L-threonine -> 4-Hydroxy-L-threonine + Phosphate  (cytosol)
   Genes: k141_2938_1

44. 4-Hydroxy-L-threonine kinase, EC 2.7.1
   4-Hydroxy-L-threonine + ATP -> ADP + H+ + O-Phospho-4-hydroxy-L-threonine  (cytosol)

45. Pyridoxine 5-phosphate phosphatase, EC 3.1.3.74
   H2O + Pyridoxine 5'-phosphate -> Phosphate + Pyridoxine  (cytosol)
   Genes: k141_2154_2

46. Pyridoxine kinase, EC 2.7.1.35
   ATP + Pyridoxine -> ADP + H+ + Pyridoxine 5'-phosphate  (cytosol)
   Genes: k141_443_2

47. Thiazole phosphate synthesis
   ATP + L-Cysteine + 1-deoxy-D-xylulose 5-phosphate + L-Tyrosine -> 4-Hydroxy-benzyl alcohol + 4-Methyl-5-(2-phosphoethyl)-thiazole + L-Alanine + AMP + CO2 + H2O + H+ + Diphosphate  (cytosol)
   Genes: k141_13_1 or k141_1559_2 or (k141_1559_2 and k141_856_2)

48. Thiamine-phosphate diphosphorylase, EC 2.5.1.3
   2-Methyl-4-amino-5-hydroxymethylpyrimidine diphosphate + 4-Methyl-5-(2-phosphoethyl)-thiazole + H+ -> Diphosphate + Thiamin monophosphate  (cytosol)
   Genes: k141_483_1

49. 8-amino-7-oxononanoate synthase, EC 2.3.1.47
   L-Alanine + H+ + Pimeloyl-CoA <-> 8-Amino-7-oxononanoate + CO2 + CoA  (cytosol)
   Genes: k141_2073_1 or k141_2686_5

50. Adenosylmethionine-8-amino-7-oxononanoate transaminase, EC 2.6.1.62
   8-Amino-7-oxononanoate + S-Adenosyl-L-methionine <-> S-Adenosyl-4-methylthio-2-oxobutanoate + 7,8-Diaminononanoate  (cytosol)
   Genes: k141_2686_4

51. Dethiobiotin synthase, EC 6.3.3.3
   ATP + CO2 + 7,8-Diaminononanoate -> ADP + Dethiobiotin + 3 H+ + Phosphate  (cytosol)
   Genes: k141_2686_8

52. Biotin synthase (ala-L producing)
   L-Cysteine + Dethiobiotin <-> L-Alanine + Biotin + 2 H+  (cytosol)
   Genes: k141_2686_4

53. Biotin synthase, EC 2.8.1.6
   Dethiobiotin + 2 Sulfur <-> Biotin + Hydrogen sulfide  (cytosol)
   Genes: k141_2686_4 or k141_2742_1

54. Biotin synthase, EC 2.8.1.6
   S-Adenosyl-L-methionine + Dethiobiotin + Sulfur -> Biotin + 5'-Deoxyadenosine + H+ + L-Methionine  (cytosol)
   Genes: k141_2686_4

55. 5'-deoxyadenosine nuclosidase
   5'-Deoxyadenosine + H2O -> 5'-deoxyribose + Adenine  (cytosol)

56. DTBTST
   2 S-Adenosyl-L-methionine + Dethiobiotin + Sulfur -> Biotin + 2 5'-Deoxyadenosine + 2 L-Methionine  (cytosol)
   Genes: k141_2686_4

57. 4-amino-2-methyl-5-phosphomethylpyrimidine synthetase
   5-amino-1-(5-phospho-D-ribosyl)imidazole + H2O + NAD+ -> 4-Amino-2-methyl-5-phosphomethylpyrimidine + 2 Formate + 3 H+ + NADH  (cytosol)
   Genes: k141_856_1

58. Phosphomethylpyrimidine kinase, EC 2.7.4.7
   4-Amino-2-methyl-5-phosphomethylpyrimidine + ATP -> 2-Methyl-4-amino-5-hydroxymethylpyrimidine diphosphate + ADP  (cytosol)
   Genes: k141_443_2 or k141_483_1

59. Aspartate 1-decarboxylase, EC 4.1.1.11, 4.1.1.15
   L-Aspartate + H+ -> Beta-Alanine + CO2  (cytosol)
   Genes: k141_1084_2

60. Pantothenate synthase, EC 6.3.2.1
   Beta-Alanine + ATP + (R)-Pantoate -> AMP + H+ + (R)-Pantothenate + Diphosphate  (cytosol)
   Genes: k141_1084_1

61. L-aspartate oxidase
   L-Aspartate + Ubiquinone-8 -> H+ + Iminoaspartate + Ubiquinol-8  (cytosol)
   Genes: k141_1639_20

62. Quinolinate synthase, EC 2.5.1.72
   Dihydroxyacetone phosphate + Iminoaspartate -> 2 H2O + Phosphate + Quinolinate  (cytosol)
   Genes: k141_1944_2

63. Nicotinate-nucleotide diphosphorylase (carboxylating), EC 2.4.2.19
   2 H+ + 5-Phospho-alpha-D-ribose 1-diphosphate + Quinolinate -> CO2 + Nicotinate D-ribonucleotide + Diphosphate  (cytosol)

64. L-aspartate oxidase
   L-Aspartate + Menaquinone 8 -> H+ + Iminoaspartate + Menaquinol 8  (cytosol)
   Genes: k141_1639_20

65. L-aspartate oxidase, EC 1.5.99
   L-Aspartate + Fumarate -> H+ + Iminoaspartate + Succinate  (cytosol)
   Genes: k141_1639_20

66. L-aspartate oxidase, EC 1.4.3.16
   L-Aspartate + O2 -> Hydrogen peroxide + H+ + Iminoaspartate  (cytosol)
   Genes: k141_1639_20

67. 6-carboxyhexanoate-CoA ligase, EC 6.2.1.14
   ATP + CoA + Pimelate -> AMP + Pimeloyl-CoA + Diphosphate  (cytosol)

68. 3,4-Dihydroxy-2-butanone-4-phosphate synthase, EC 4.1.99.12
   D-Ribulose 5-phosphate -> 3,4-dihydroxy-2-butanone 4-phosphate + Formate  (cytosol)
   Genes: k141_3289_4

69. Riboflavin synthase, EC 2.5.1.78, 2.5.1.9
   4-(1-D-Ribitylamino)-5-aminouracil + 3,4-dihydroxy-2-butanone 4-phosphate -> 6,7-Dimethyl-8-(1-D-ribityl)lumazine + 2 H2O + Phosphate  (cytosol)
   Genes: k141_207_3

70. Riboflavin synthase, EC 2.5.1.9
   2 6,7-Dimethyl-8-(1-D-ribityl)lumazine -> 4-(1-D-Ribitylamino)-5-aminouracil + Riboflavin C17H20N4O6  (cytosol)
   Genes: k141_207_3

71. Riboflavin kinase, EC 2.7.1.26
   ATP + Riboflavin C17H20N4O6 -> ADP + FMN C17H19N4O9P + H+  (cytosol)
   Genes: k141_2344_11

72. FMN adenylyltransferase, EC 2.7.7.2
   ATP + FMN C17H19N4O9P + H+ -> FAD + Diphosphate  (cytosol)
   Genes: k141_2344_11

73. FMN reductase, EC 1.5.1.-, 1.5.1.38, 1.5.1.39
   FMN C17H19N4O9P + H+ + NADPH -> Reduced FMN + NADP+  (cytosol)
   Genes: k141_441_2

74. Erythrose 4-phosphate dehydrogenase, EC 1.2.1.72
   D-Erythrose 4-phosphate + H2O + NAD+ <-> 4-Phospho-D-erythronate + 2 H+ + NADH  (cytosol)
   Genes: k141_1521_1 or k141_1549_3

75. Erythronate 4-phosphate (4per) dehydrogenase, EC 1.1.1.290
   4-Phospho-D-erythronate + NAD+ <-> H+ + NADH + 2-Oxo-3-hydroxy-4-phosphobutanoate  (cytosol)
   Genes: k141_1176_7 or k141_2953_1

76. GDP diphosphokinase, EC 2.7.6.5
   ATP + GDP -> AMP + H+ + Guanosine 3',5'-bis(diphosphate)  (cytosol)
   Genes: k141_2720_8

77. Guanosine-3',5'-bis(diphosphate) 3'-diphosphatase, EC 3.1.7.2
   H2O + Guanosine 3',5'-bis(diphosphate) -> GDP + Diphosphate  (cytosol)
   Genes: k141_2720_8

78. Glutathione oxidoreductase, EC 1.8.1.7
   Oxidized glutathione + H+ + NADPH <-> 2 Reduced glutathione + NADP+  (cytosol)
   Genes: k141_353_11 or k141_898_4

79. GTP cyclohydrolase I, EC 3.5.4.16
   GTP + H2O -> 2-Amino-4-hydroxy-6-(erythro-1,2,3-trihydroxypropyl)dihydropteridine triphosphate + Formate + H+  (cytosol)
   Genes: k141_1938_2

80. Dihydroneopterin triphosphate pyrophosphatase, EC 3.6.1.67
   2-Amino-4-hydroxy-6-(erythro-1,2,3-trihydroxypropyl)dihydropteridine triphosphate + H2O -> Dihydroneopterin monophosphate + H+ + Diphosphate  (cytosol)
   Genes: k141_1887_2 or k141_2455_1 or k141_3013_3 or k141_356_1

81. Dihydroneopterin monophosphate dephosphorylase, EC 3.6.1.-
   Dihydroneopterin monophosphate + H2O -> Dihydroneopterin + Phosphate  (cytosol)
   Genes: k141_1887_2 or k141_2347_10 or k141_2455_1 or k141_3013_3

82. Dihydroneopterin aldolase reversible, EC 4.1.2.25
   Dihydroneopterin <-> 6-hydroxymethyl dihydropterin + Glycolaldehyde  (cytosol)
   Genes: k141_1424_3

83. 6-hydroxymethyl-dihydropterin pyrophosphokinase, EC 2.7.6.3
   6-hydroxymethyl dihydropterin + ATP -> 6-hydroxymethyl-dihydropterin pyrophosphate + AMP + H+  (cytosol)
   Genes: k141_859_7

84. GTP cyclohydrolase II (25drapp), EC 3.5.4.25
   GTP + 3 H2O -> 2,5-Diamino-6-(ribosylamino)-4-(3H)-pyrimidinone 5'-phosphate + Formate + 2 H+ + Diphosphate  (cytosol)
   Genes: k141_3289_4

85. Diaminohydroxyphosphoribosylaminopryrimidine deaminase (25drapp), EC 3.5.4.26
   2,5-Diamino-6-(ribosylamino)-4-(3H)-pyrimidinone 5'-phosphate + H2O + H+ -> 5-Amino-6-(5'-phosphoribosylamino)uracil + Ammonium  (cytosol)
   Genes: k141_1105_1

86. 5-amino-6-(5-phosphoribosylamino)uracil reductase, EC 1.1.1.193
   5-Amino-6-(5'-phosphoribosylamino)uracil + H+ + NADPH -> 5-Amino-6-(5'-phosphoribitylamino)uracil + NADP+  (cytosol)
   Genes: k141_1105_1

87. Pyrimidine phosphatase, EC 3.1.3.-, 3.1.3.104
   5-Amino-6-(5'-phosphoribitylamino)uracil + H2O -> 4-(1-D-Ribitylamino)-5-aminouracil + Phosphate  (cytosol)
   Genes: k141_1750_2 or k141_207_3

88. GTP diphosphokinase, EC 2.7.6.5
   ATP + GTP -> AMP + Guanosine 3'-diphosphate 5'-triphosphate + H+  (cytosol)
   Genes: k141_2720_8

89. Guanosine 3'-diphosphate 5'-triphosphate 3'-diphosphatase, EC 3.1.7.2
   Guanosine 3'-diphosphate 5'-triphosphate + H2O -> GTP + Diphosphate  (cytosol)
   Genes: k141_2720_8

90. Hydroxymethylpyrimidine kinase (ATP), EC 2.7.1.49
   4-Amino-5-hydroxymethyl-2-methylpyrimidine + ATP -> 4-Amino-2-methyl-5-phosphomethylpyrimidine + ADP + H+  (cytosol)
   Genes: k141_483_1

91. Isochorismate synthase, EC 5.4.4.2
   Chorismate <-> Isochorismate  (cytosol)
   Genes: k141_827_1

92. Lipoate-ATP adenylate transferase, EC 2.7.7.63, 6.3.1.20
   ATP + Lipoate + H+ -> Lipoyl-AMP + Diphosphate  (cytosol)
   Genes: k141_2026_2

93. Lipoyl-adenylate protein ligase
   Lipoyl-AMP -> AMP + Lipoate (protein bound)  (cytosol)
   Genes: k141_2026_2

94. 3-methyl-2-oxobutanoate hydroxymethyltransferase, EC 2.1.2.11
   3-Methyl-2-oxobutanoate + H2O + 5,10-Methylenetetrahydrofolate -> 2-Dehydropantoate + 5,6,7,8-Tetrahydrofolate  (cytosol)
   Genes: k141_2720_6

95. 2-dehydropantoate 2-reductase, EC 1.1.1.169
   2-Dehydropantoate + H+ + NADPH -> NADP+ + (R)-Pantoate  (cytosol)
   Genes: k141_846_4

96. NAD diphosphatase, EC 3.6.1.22, 3.6.1.9
   H2O + NAD+ -> AMP + 2 H+ + NMN  (cytosol)
   Genes: k141_2155_2 or k141_356_1

97. Nicotinamide-nucleotide adenylyltransferase, EC 2.7.7.1, 2.7.7.18
   ATP + H+ + NMN -> NAD+ + Diphosphate  (cytosol)
   Genes: k141_1470_2

98. NAD kinase, EC 2.7.1.23
   ATP + NAD+ -> ADP + H+ + NADP+  (cytosol)
   Genes: k141_2705_3

99. NAD nucleosidase, EC 3.2.2.5, 3.2.2.6, 3.5.1.-
   H2O + NAD+ -> ADPribose + H+ + Nicotinamide  (cytosol)

100. Nicotinamidase, EC 3.5.1.19
   H2O + Nicotinamide -> Nicotinate + Ammonium  (cytosol)
   Genes: k141_269_1

101. Nicotinic acid mononucleotide pyrophosphorylase, EC 6.3.4.21
   ATP + H2O + Nicotinate + 5-Phospho-alpha-D-ribose 1-diphosphate -> ADP + Nicotinate D-ribonucleotide + Phosphate + Diphosphate  (cytosol)
   Genes: k141_883_2

102. NAD synthase (nh3), EC 6.3.1.5, 6.3.5.1
   ATP + Deamino-NAD+ + Ammonium -> AMP + H+ + NAD+ + Diphosphate  (cytosol)
   Genes: k141_1912_7

103. Phosphopantothenate-cysteine ligase, EC 6.3.2.5
   D-4'-Phosphopantothenate + CTP + L-Cysteine -> N-((R)-4-Phosphopantothenoyl)-L-cysteine + CMP + H+ + Diphosphate  (cytosol)
   Genes: k141_1686_2

104. Phosphopantothenoylcysteine decarboxylase, EC 4.1.1.36
   N-((R)-4-Phosphopantothenoyl)-L-cysteine + H+ -> CO2 + Pantetheine 4'-phosphate  (cytosol)
   Genes: k141_1686_2

105. Pantetheine-phosphate adenylyltransferase, EC 2.7.7.3
   ATP + H+ + Pantetheine 4'-phosphate -> Dephospho-CoA + Diphosphate  (cytosol)
   Genes: k141_1060_1 or k141_3152_1

106. Dephospho-CoA kinase, EC 2.7.1.24
   ATP + Dephospho-CoA -> ADP + CoA + H+  (cytosol)
   Genes: k141_5_2

107. Tyrosine lyase, EC 4.1.99.19
   S-Adenosyl-L-methionine + NADPH + L-Tyrosine -> P-Cresol + 5'-Deoxyadenosine + Dehydroglycine + H+ + L-Methionine + NADP+  (cytosol)
   Genes: k141_1559_2